Model Exported from COBRA Toolbox (jensenlab/BacterAI): One carbon pool by folate
Organism: an organism or community that the file does not name
13 reactions and 10 genes.
The model file names no subsystems; reactions are grouped by the subsystem or pathway that their identifiers have in BiGG, VMH, KEGG or MetaCyc, so a group may be only a fragment of its pathway.

1. Dihydrofolate:NADP+ oxidoreductase (R02236), EC 1.5.1.3
   NADPH + H+ + Folate -> NADP + Dihydrofolate  (cytosol)
   Genes: SGO_0348 or SGO_1141

2. 5,6,7,8-Tetrahydrofolate:NADP+ oxidoreductase (R00939), EC 1.5.1.3
   NADPH + H+ + Dihydrofolate -> NADP + Tetrahydrofolate  (cytosol)
   Genes: SGO_0348 or SGO_1141

3. Formate:tetrahydrofolate ligase (ADP-forming) (R00943), EC 6.3.4.3
   ATP + Formate + Tetrahydrofolate -> ADP + Phosphate + 10-Formyltetrahydrofolate  (cytosol)
   Genes: SGO_1210 or SGO_1808

4. 5,10-Methenyltetrahydrofolate 5-hydrolase(decyclizing) (R01655), EC 3.5.4.9
   H+ + 10-Formyltetrahydrofolate -> H2O + 5-10-Methenyltetrahydrofolate  (cytosol)
   Genes: SGO_0690

5. 5,10-methylenetetrahydrofolate:NADP+ oxidoreductase (R01220), EC 1.5.1.5
   NADPH + 5-10-Methenyltetrahydrofolate <-> NADP + 5-10-Methylenetetrahydrofolate  (cytosol)
   Genes: SGO_0690

6. 5-methyltetrahydrofolate:NADP+ oxidoreductase (R01224), EC 1.5.1.20
   NADPH + H+ + 5-10-Methylenetetrahydrofolate -> NADP + 5-Methyltetrahydrofolate  (cytosol)
   Genes: SGO_0311

7. 5-Formiminotetrahydrofolate ammonia-lyase (cyclizing) (R02302), EC 4.3.1.4
   2 H+ + 5-Formiminotetrahydrofolate <-> Ammonium + 5-10-Methenyltetrahydrofolate  (cytosol)
   Genes: SGO_1807

8. 10-Formyltetrahydrofolate:L-methionyl-tRNA N-formyltransferase (R03940), EC 2.1.2.9
   10-Formyltetrahydrofolate + L-Methionyl-tRNA -> H+ + Tetrahydrofolate + N-Formylmethionyl-tRNA  (cytosol)
   Genes: SGO_0597

9. Formate:tetrahydrofolate ligase (ADP-forming) (R00943(polyglutamated_THF)), EC 6.3.4.3
   ATP + Formate + Tetrahydropteroyltri-L-glutamate -> ADP + Phosphate + 10-Formyltetrahydrofolylpolyglutamate|10-Formyl-THF-polyglutamate  (cytosol)
   Genes: SGO_1210 or SGO_1808

10. 5,10-Methenyltetrahydrofolate 5-hydrolase(decyclizing) (R01655(polyglutamated_THF)), EC 3.5.4.9
   H+ + 10-Formyltetrahydrofolylpolyglutamate|10-Formyl-THF-polyglutamate -> H2O + 5,10-methenyltetrahydrofolate polyglutamate  (cytosol)
   Genes: SGO_0690

11. 5,10-methylenetetrahydrofolate:NADP+ oxidoreductase (R01220(polyglutamated_THF)), EC 1.5.1.5
   NADPH + 5,10-methenyltetrahydrofolate polyglutamate <-> NADP + 5,10-Methylenetetrahydrofolate-polyglutamate  (cytosol)
   Genes: SGO_0690

12. 5-methyltetrahydrofolate:NADP+ oxidoreductase (R01224(polyglutamated_THF)), EC 1.5.1.20
   NADPH + H+ + 5,10-Methylenetetrahydrofolate-polyglutamate -> NADP + 5-Methyltetrahydropteroyltri-L-glutamate  (cytosol)
   Genes: SGO_0311

13. 5-Formyltetrahydrofolate cyclo-ligase (ADP-forming) (R02301), EC 6.3.3.2
   ATP + 5-Formyltetrahydrofolate -> ADP + Phosphate + 5-10-Methenyltetrahydrofolate  (cytosol)
   Genes: SGO_0160 or SGO_1806